Pathway: Toluene degradation - Sphingobium sp. YG1
KEGG pathway spyg00623
Organism: Sphingobium sp. YG1 (Prokaryotes > Bacteria > Alphaproteobacteria > Sphingobium)
Derived from the reference map by orthology, which does not show that the pathway is active here.
Class: Metabolism > Xenobiotics biodegradation and metabolism

[Reactions]
  Benzyl alcohol => Benzaldehyde. Benzyl alcohol + NAD+ <=> Benzaldehyde + NADH + H+ (R01763, EC 1.1.1.90). Catalysed by aryl-alcohol dehydrogenase: YGS_C1P1365, YGS_C1P2960, YGS_C2P0397, YGS_C2P0960.
  4-Cresol => 4-Hydroxybenzaldehyde. 4-Cresol + 4 Oxidized azurin + H2O <=> 4-Hydroxybenzaldehyde + 4 Reduced azurin + 4 H+ (R02675, EC 1.17.9.1). Catalysed by 4-cresol dehydrogenase (hydroxylating) flavoprotein subunit: YGS_C2P0045.
  3-Chloro-2-methyldienelactone => 3-Chloro-2-methylmaleylacetate. 3-Chloro-2-methyldienelactone + H2O <=> 3-Chloro-2-methylmaleylacetate (R09220, EC 3.1.1.45). Catalysed by carboxymethylenebutenolidase: YGS_C1P2611, YGS_C1P2865.
  2-Chloro-5-methyl-cis-dienelactone => 2-Chloro-5-methylmaleylacetate. 2-Chloro-5-methyl-cis-dienelactone + H2O <=> 2-Chloro-5-methylmaleylacetate (R09222, EC 3.1.1.45). Catalysed by carboxymethylenebutenolidase: YGS_C1P2611, YGS_C1P2865.
  2,4-Dimethylphenol => 4-Hydroxy-3-methylbenzaldehyde. 2,4-Dimethylphenol + 4 Oxidized azurin + H2O <=> 4-Hydroxy-3-methylbenzaldehyde + 4 Reduced azurin + 4 H+ (R11194, EC 1.17.9.1). Catalysed by 4-cresol dehydrogenase (hydroxylating) flavoprotein subunit: YGS_C2P0045.
